Generated from BioCyc Pathway/Genome Database (djinnome/ecol316435-wgscyc): purine nucleobases degradation I (anaerobic)
Organism: an organism or community that the file does not name
4 reactions.
The model file names no subsystems; reactions are grouped by the subsystem or pathway that their identifiers have in BiGG, VMH, KEGG or MetaCyc, so a group may be only a fragment of its pathway.

1. Xanthine:NAD+ oxidoreductase
   hypoxanthine: C5H4N4O + NAD+: C21H26N7O14P2 + H2O: H2O -> xanthine: C5H4N4O2 + NADH: C21H27N7O14P2 + H+: H  (CCO-CYTOSOL)

2. xanthine:NAD+ oxidoreductase
   xanthine: C5H4N4O2 + NAD+: C21H26N7O14P2 + H2O: H2O -> urate: C5H4N4O3 + NADH: C21H27N7O14P2 + H+: H  (CCO-CYTOSOL)

3. Guanine aminohydrolase
   H2O: H2O + guanine: C5H5N5O -> ammonia: H3N + xanthine: C5H4N4O2  (CCO-CYTOSOL)

4. 10-Formyltetrahydrofolate amidohydrolase
   H2O: H2O + 10-formyl-tetrahydrofolate: C20H21N7O7 -> H+: H + tetrahydrofolate: C19H21N7O6 + formate: CHO2  (CCO-CYTOSOL)